Path2Models BMID000000141832: Biosynthesis of vancomycin group antibiotics
Organism: Leptospira interrogans serogroup Icterohaemorrhagiae serovar Lai (strain 56601)
1 reaction and 5 genes.
The model assigns no subsystems; reactions are grouped by the KEGG pathway of their KEGG reaction, so a group may be only a fragment of its pathway. Arrows are two-way because the pipeline did not curate directions.

reaction | equation | compartment | EC | gene rule | PMID
dTDPglucose 4,6-hydro-lyase | H2O + dTDP-4-dehydro-6-deoxy-alpha-D-glucose <=> dTDP-alpha-D-glucose | intracellular | 4.2.1.46 | LA_0051 or LA_1606 or LA_1661 or MetaCyc_GJBB_200_MONOMER or MetaCyc_GJBB_1339_MONOMER | -

Genes: LA_0051, LA_1606, LA_1661, MetaCyc_GJBB_200_MONOMER, MetaCyc_GJBB_1339_MONOMER